Primary bile acid biosynthesis in Eggerthella sp. CAG:368 (metagenomic species pangenome msp_1125)
Subsystem of Gut microbiome atlas model msp_1125, a genome-scale metabolic model of Eggerthella sp. CAG:368 (metagenomic species pangenome msp_1125). It holds 8 reactions.
The model file names no subsystems; reactions are grouped by the subsystem or pathway that their identifiers have in BiGG, VMH, KEGG or MetaCyc, so a group may be only a fragment of its pathway.

- H2O + Taurocholate <=> Taurine + Cholate in the cytosol. Taurocholate amidohydrolase (EC 3.5.1.24), no gene assigned.
- H2O + Taurochenodeoxycholate <=> Taurine + Chenodiol in the cytosol. chenodeoxycholoyltaurine amidohydrolase (EC 3.5.1.24, 3.5.1.74), no gene assigned.
- H2O + Glycochenodeoxycholate <=> Glycine + Chenodiol in the cytosol. Glycochenodeoxycholate amidohydrolase (EC 3.5.1.24), no gene assigned.
- H2O + Glycocholate <=> Glycine + Cholate in the cytosol. Glycocholate amidohydrolase (EC 3.5.1.24), no gene assigned.
- NADH + H+ + 7alpha-Hydroxy-5beta-cholestan-3-one => NAD + 5beta-Cholestane-3alpha,7alpha-diol in the cytosol. 3alpha,7alpha-Dihydroxy-5beta-cholestane:NAD+ oxidoreductase (EC 1.1.1.50, 1.1.1.53), no gene assigned.
- NADPH + H+ + 7alpha-Hydroxy-5beta-cholestan-3-one => NADP + 5beta-Cholestane-3alpha,7alpha-diol in the cytosol. 3alpha,7alpha-Dihydroxy-5beta-cholestane:NADP+ oxidoreductase (EC 1.1.1.50, 1.1.1.53), no gene assigned.
- NADH + H+ + 7alpha,12alpha-Dihydroxy-5beta-cholestan-3-one => NAD + 3alpha,7alpha,12alpha-Trihydroxycoprostane in the cytosol. 3alpha,7alpha,12alpha-Trihydroxy-5beta-cholestane:NAD+ (EC 1.1.1.50, 1.1.1.53), no gene assigned.
- NADPH + H+ + 7alpha,12alpha-Dihydroxy-5beta-cholestan-3-one => NADP + 3alpha,7alpha,12alpha-Trihydroxycoprostane in the cytosol. 3alpha,7alpha,12alpha-Trihydroxy-5beta-cholestane:NADP+ (EC 1.1.1.50, 1.1.1.53), no gene assigned.